GCA_042849935.1 (dienerlab/2026_strain_course): palmitate biosynthesis II (type II fatty acid synthase)
Organism: an organism or community that the file does not name
115 reactions and 10 genes.

1. Butanoate:CoA ligase (AMP-forming), EC 6.2.1.2, 6.2.1.3
   ATP + CoA + Butyrate -> PPi + H+ + AMP + Butyryl-CoA  (cytosol)
   Genes: BAABZL010000001_1_4392 or BAABZL010000001_1_556

2. Palmitate:CoA ligase (AMP-forming), EC 6.2.1.2, 6.2.1.3
   ATP + CoA + Palmitate -> PPi + H+ + AMP + Palmitoyl-CoA  (cytosol)
   Genes: BAABZL010000001_1_4392 or BAABZL010000001_1_556

3. FACOAL140(ISO), EC 6.2.1.2, 6.2.1.3
   ATP + CoA + fa1 -> PPi + AMP + fa1coa  (cytosol)
   Genes: BAABZL010000001_1_4392 or BAABZL010000001_1_556

4. FACOAL150(anteiso), EC 6.2.1.2, 6.2.1.3
   ATP + CoA + fa4 -> PPi + AMP + fa4coa  (cytosol)
   Genes: BAABZL010000001_1_4392 or BAABZL010000001_1_556

5. FACOAL150(ISO), EC 6.2.1.2, 6.2.1.3
   ATP + CoA + fa3 -> PPi + AMP + fa3coa  (cytosol)
   Genes: BAABZL010000001_1_4392 or BAABZL010000001_1_556

6. FACOAL160(ISO), EC 6.2.1.2, 6.2.1.3
   ATP + CoA + fa6 -> PPi + AMP + fa6coa  (cytosol)
   Genes: BAABZL010000001_1_4392 or BAABZL010000001_1_556

7. FACOAL170(anteiso), EC 6.2.1.2, 6.2.1.3
   ATP + CoA + fa12 -> PPi + AMP + fa12coa  (cytosol)
   Genes: BAABZL010000001_1_4392 or BAABZL010000001_1_556

8. FACOAL170(ISO), EC 6.2.1.2, 6.2.1.3
   ATP + CoA + fa11 -> PPi + AMP + fa11coa  (cytosol)
   Genes: BAABZL010000001_1_4392 or BAABZL010000001_1_556

9. Dodecanoyl-[acyl-carrier protein]:malonyl-CoA C-acyltransferase(decarboxylating, oxoacyl- and enoyl-reducing), EC 1.3.1.9
   H+ + NADH + (2E)-Dodecenoyl-[acp] -> NAD + Dodecanoyl-ACP  (cytosol)
   Genes: BAABZL010000001_1_3649 or BAABZL010000001_1_4392 or BAABZL010000001_1_556 or BAABZL010000001_1_82

10. dodecanoyl-[acyl-carrier-protein]:malonyl-[acyl-carrier-protein] C-acyltransferase (decarboxylating), EC 2.3.1.179, 2.3.1.41
   H+ + Dodecanoyl-ACP + Malonyl-acyl-carrierprotein- -> CO2 + 3-oxotetradecanoyl-acp + ACP  (cytosol)
   Genes: BAABZL010000001_1_3649 or BAABZL010000001_1_4392 or BAABZL010000001_1_556 or BAABZL010000001_1_80 or BAABZL010000001_1_84 or BAABZL010000001_1_85

11. (3R)-3-Hydroxytetradecanoyl-[acyl-carrier-protein]:NADP+ oxidoreductase, EC 2.3.1.85, 2.3.1.86
   NADP + HMA <-> H+ + NADPH + 3-oxotetradecanoyl-acp  (cytosol)
   Genes: BAABZL010000001_1_3649 or BAABZL010000001_1_4392 or BAABZL010000001_1_556 or BAABZL010000001_1_84

12. Dodecanoyl-[acyl-carrier-protein] hydrolase, EC 3.1.2.21
   H2O + Dodecanoyl-ACP -> H+ + ACP + ddca  (cytosol)
   Genes: BAABZL010000001_1_2815 or BAABZL010000001_1_5420

13. acyl-coenzyme A ligase, EC 6.2.1.2, 6.2.1.3
   ATP + CoA + ddca -> PPi + H+ + AMP + Lauroyl-CoA  (cytosol)
   Genes: BAABZL010000001_1_4392 or BAABZL010000001_1_556

14. (3R)-3-Hydroxybutanoyl-[acyl-carrier-protein] hydro-lyase, EC 4.2.1.59
   (R)-3-Hydroxybutanoyl-[acyl-carrier protein] -> H2O + But-2-enoyl-[acyl-carrier protein]  (cytosol)
   Genes: BAABZL010000001_1_87

15. Butyryl-[acyl-carrier protein]:malonyl-CoA C-acyltransferase(decarboxylating, oxoacyl- and enoyl-reducing), EC 1.3.1.9
   H+ + NADH + But-2-enoyl-[acyl-carrier protein] -> NAD + Butyryl-ACP  (cytosol)
   Genes: BAABZL010000001_1_3649 or BAABZL010000001_1_4392 or BAABZL010000001_1_556 or BAABZL010000001_1_82

16. butyryl-[acyl-carrier protein]:malonyl-[acyl-carrier-protein] C-acyltransferase (decarboxylating), EC 2.3.1.179, 2.3.1.41
   H+ + Butyryl-ACP + Malonyl-acyl-carrierprotein- -> CO2 + 3-Oxohexanoyl-[acp] + ACP  (cytosol)
   Genes: BAABZL010000001_1_3649 or BAABZL010000001_1_4392 or BAABZL010000001_1_556 or BAABZL010000001_1_80 or BAABZL010000001_1_84 or BAABZL010000001_1_85

17. (3R)-3-Hydroxyhexanoyl-[acyl-carrier-protein]:NADP+ oxidoreductase, EC 2.3.1.85, 2.3.1.86
   NADP + D-3-Hydroxyhexanoyl-[acp] <-> H+ + NADPH + 3-Oxohexanoyl-[acp]  (cytosol)
   Genes: BAABZL010000001_1_3649 or BAABZL010000001_1_4392 or BAABZL010000001_1_556 or BAABZL010000001_1_84

18. 3-hydroxyacyl-[acyl-carrier-protein] dehydratase (n-C4:0), EC 4.2.1.59
   (R)-3-Hydroxyacyl-[acyl-carrier protein] <-> H2O + But-2-enoyl-[acyl-carrier protein]  (cytosol)
   Genes: BAABZL010000001_1_87

19. (3R)-3-Hydroxybutanoyl-[acyl-carrier-protein] hydro-lyase, EC 2.3.1.85, 2.3.1.86
   D-3-Hydroxyhexanoyl-[acp] <-> H2O + (2E)-Hexenoyl-[acp]  (cytosol)
   Genes: BAABZL010000001_1_3649 or BAABZL010000001_1_4392 or BAABZL010000001_1_556 or BAABZL010000001_1_84 or BAABZL010000001_1_87

20. Hexanoyl-[acyl-carrier protein]:malonyl-CoA C-acyltransferase(decarboxylating, oxoacyl- and enoyl-reducing), EC 1.3.1.9
   H+ + NADH + (2E)-Hexenoyl-[acp] -> NAD + Hexanoyl-ACP  (cytosol)
   Genes: BAABZL010000001_1_3649 or BAABZL010000001_1_4392 or BAABZL010000001_1_556 or BAABZL010000001_1_82

21. hexanoyl-[acyl-carrier protein]:malonyl-[acyl-carrier-protein] C-acyltransferase (decarboxylating), EC 2.3.1.179, 2.3.1.41
   H+ + Hexanoyl-ACP + Malonyl-acyl-carrierprotein- -> CO2 + 3-oxooctanoyl-acp + ACP  (cytosol)
   Genes: BAABZL010000001_1_3649 or BAABZL010000001_1_4392 or BAABZL010000001_1_556 or BAABZL010000001_1_80 or BAABZL010000001_1_84 or BAABZL010000001_1_85

22. (3R)-3-Hydroxyoctanoyl-[acyl-carrier-protein]:NADP+ oxidoreductase, EC 2.3.1.85, 2.3.1.86
   NADP + (R)-3-Hydroxyoctanoyl-[acyl-carrier protein] <-> H+ + NADPH + 3-oxooctanoyl-acp  (cytosol)
   Genes: BAABZL010000001_1_3649 or BAABZL010000001_1_4392 or BAABZL010000001_1_556 or BAABZL010000001_1_84

23. (3R)-3-Hydroxypalmitoyl-[acyl-carrier-protein] hydro-lyase, EC 2.3.1.85, 2.3.1.86
   R-3-hydroxypalmitoyl-acyl-carrierprotein- <-> H2O + (2E)-Hexadecenoyl-[acp]  (cytosol)
   Genes: BAABZL010000001_1_3649 or BAABZL010000001_1_4392 or BAABZL010000001_1_556 or BAABZL010000001_1_84 or BAABZL010000001_1_87

24. Hexadecanoyl-[acyl-carrier protein]:malonyl-CoA C-acyltransferase(decarboxylating, oxoacyl- and enoyl-reducing), EC 1.3.1.9
   H+ + NADH + (2E)-Hexadecenoyl-[acp] -> NAD + hexadecanoyl-acp  (cytosol)
   Genes: BAABZL010000001_1_3649 or BAABZL010000001_1_4392 or BAABZL010000001_1_556 or BAABZL010000001_1_82

25. trans hexadecenoyl-[acp] reductase, EC 1.3.1.9
   H+ + NADH + (2E)-Hexadecenoyl-[acp] -> NAD + Palmitoyl-ACP  (cytosol)
   Genes: BAABZL010000001_1_82

26. 3-oxoacyl-[acyl-carrier-protein] synthase (n-C18:0), EC 2.3.1.179, 2.3.1.41
   H+ + Malonyl-acyl-carrierprotein- + Palmitoyl-ACP -> CO2 + ACP + 3-Oxooctadecanoyl-[acyl-carrier protein]  (cytosol)
   Genes: BAABZL010000001_1_85

27. 3-oxoacyl-[acyl-carrier-protein] reductase (n-C18:0), EC 1.1.1.100
   H+ + NADPH + 3-Oxooctadecanoyl-[acyl-carrier protein] <-> NADP + R-3-Hydroxyoctadecanoyl-acyl-carrierprotein-  (cytosol)
   Genes: BAABZL010000001_1_84

28. 3-hydroxyacyl-[acyl-carrier-protein] dehydratase (n-C18:0), EC 4.2.1.59
   R-3-Hydroxyoctadecanoyl-acyl-carrierprotein- -> H2O + trans-octadec-2-enoyl-[acyl-carrier protein]  (cytosol)
   Genes: BAABZL010000001_1_87

29. (3R)-3-Hydroxybutanoyl-[acyl-carrier-protein] hydro-lyase, EC 2.3.1.85, 2.3.1.86
   (R)-3-Hydroxyoctanoyl-[acyl-carrier protein] -> H2O + (2E)-Octenoyl-[acp]  (cytosol)
   Genes: BAABZL010000001_1_3649 or BAABZL010000001_1_4392 or BAABZL010000001_1_556 or BAABZL010000001_1_84 or BAABZL010000001_1_87

30. Octanoyl-[acyl-carrier protein]:malonyl-CoA C-acyltransferase(decarboxylating, oxoacyl- and enoyl-reducing), EC 1.3.1.9
   H+ + NADH + (2E)-Octenoyl-[acp] -> NAD + Octanoyl-ACP  (cytosol)
   Genes: BAABZL010000001_1_3649 or BAABZL010000001_1_4392 or BAABZL010000001_1_556 or BAABZL010000001_1_82

31. Octanoyl-[acyl-carrier protein]:malonyl-[acyl-carrier-protein] C-acyltransferase (decarboxylating), EC 2.3.1.179, 2.3.1.41
   H+ + Octanoyl-ACP + Malonyl-acyl-carrierprotein- -> CO2 + 3-oxodecanoyl-acp + ACP  (cytosol)
   Genes: BAABZL010000001_1_3649 or BAABZL010000001_1_4392 or BAABZL010000001_1_556 or BAABZL010000001_1_80 or BAABZL010000001_1_84 or BAABZL010000001_1_85

32. (3R)-3-Hydroxydecanoyl-[acyl-carrier-protein]:NADP+ oxidoreductase, EC 2.3.1.85, 2.3.1.86
   H+ + NADPH + 3-oxodecanoyl-acp -> NADP + (R)-3-Hydroxydecanoyl-[acyl-carrier protein]  (cytosol)
   Genes: BAABZL010000001_1_3649 or BAABZL010000001_1_4392 or BAABZL010000001_1_556 or BAABZL010000001_1_84

33. (3R)-3-Hydroxybutanoyl-[acyl-carrier-protein] hydro-lyase, EC 2.3.1.85, 2.3.1.86
   (R)-3-Hydroxydecanoyl-[acyl-carrier protein] <-> H2O + (2E)-Decenoyl-[acp]  (cytosol)
   Genes: BAABZL010000001_1_3649 or BAABZL010000001_1_4392 or BAABZL010000001_1_556 or BAABZL010000001_1_84 or BAABZL010000001_1_87

34. Decanoyl-[acyl-carrier protein]:malonyl-CoA C-acyltransferase(decarboxylating, oxoacyl- and enoyl-reducing), EC 1.3.1.9
   H+ + NADH + (2E)-Decenoyl-[acp] -> NAD + Decanoyl-ACP  (cytosol)
   Genes: BAABZL010000001_1_3649 or BAABZL010000001_1_4392 or BAABZL010000001_1_556 or BAABZL010000001_1_82

35. Decanoyl-[acyl-carrier protein]:malonyl-[acyl-carrier-protein] C-acyltransferase (decarboxylating), EC 2.3.1.179, 2.3.1.41
   H+ + Decanoyl-ACP + Malonyl-acyl-carrierprotein- -> CO2 + 3-oxododecanoyl-acp + ACP  (cytosol)
   Genes: BAABZL010000001_1_3649 or BAABZL010000001_1_4392 or BAABZL010000001_1_556 or BAABZL010000001_1_80 or BAABZL010000001_1_84 or BAABZL010000001_1_85

36. (3R)-3-Hydroxydodecanoyl-[acyl-carrier-protein]:NADP+ oxidoreductase, EC 2.3.1.85, 2.3.1.86
   NADP + D-3-Hydroxydodecanoyl-[acp] <-> H+ + NADPH + 3-oxododecanoyl-acp  (cytosol)
   Genes: BAABZL010000001_1_3649 or BAABZL010000001_1_4392 or BAABZL010000001_1_556 or BAABZL010000001_1_84

37. fatty-acyl-ACP hydrolase, EC 3.1.2.14
   H2O + Decanoyl-ACP -> H+ + ACP + Decanoate  (cytosol)

38. fatty-acid--CoA ligase (decanoate), peroxisomal, EC 6.2.1.2, 6.2.1.3
   ATP + CoA + Decanoate -> PPi + H+ + AMP + Decanoyl-CoA  (cytosol)
   Genes: BAABZL010000001_1_4392 or BAABZL010000001_1_556

39. fatty-acyl-ACP hydrolase, EC 3.1.2.14
   H2O + Octanoyl-ACP -> H+ + ACP + octanoate  (cytosol)

40. octanoyl-CoA ligase, EC 6.2.1.2, 6.2.1.3
   ATP + CoA + octanoate -> PPi + H+ + AMP + Octanoyl-CoA  (cytosol)
   Genes: BAABZL010000001_1_4392 or BAABZL010000001_1_556

41. (3R)-3-Hydroxypalmitoyl-[acyl-carrier-protein] hydro-lyase, EC 2.3.1.85, 2.3.1.86
   HMA <-> H2O + (2E)-Tetradecenoyl-[acp]  (cytosol)
   Genes: BAABZL010000001_1_3649 or BAABZL010000001_1_4392 or BAABZL010000001_1_556 or BAABZL010000001_1_84 or BAABZL010000001_1_87

42. Tetradecanoyl-[acyl-carrier protein]:malonyl-CoA C-acyltransferase(decarboxylating, oxoacyl- and enoyl-reducing), EC 1.3.1.9
   H+ + NADH + (2E)-Tetradecenoyl-[acp] -> NAD + Myristoyl-ACP  (cytosol)
   Genes: BAABZL010000001_1_3649 or BAABZL010000001_1_4392 or BAABZL010000001_1_556 or BAABZL010000001_1_82

43. Tetradecanoyl-[acyl-carrier protein]:malonyl-[acyl-carrier-protein] C-acyltransferase (decarboxylating), EC 2.3.1.179, 2.3.1.41
   H+ + Myristoyl-ACP + Malonyl-acyl-carrierprotein- -> CO2 + 3-oxohexadecanoyl-acp + ACP  (cytosol)
   Genes: BAABZL010000001_1_3649 or BAABZL010000001_1_4392 or BAABZL010000001_1_556 or BAABZL010000001_1_80 or BAABZL010000001_1_84 or BAABZL010000001_1_85

44. (3R)-3-Hydroxypalmitoyl-[acyl-carrier-protein]:NADP+ oxidoreductase, EC 2.3.1.85, 2.3.1.86
   NADP + R-3-hydroxypalmitoyl-acyl-carrierprotein- <-> H+ + NADPH + 3-oxohexadecanoyl-acp  (cytosol)
   Genes: BAABZL010000001_1_3649 or BAABZL010000001_1_4392 or BAABZL010000001_1_556 or BAABZL010000001_1_84

45. fatty-acyl-ACP hydrolase, EC 3.1.2.14
   H2O + Myristoyl-ACP -> H+ + ACP + Myristic acid  (cytosol)

46. acyl-coenzyme A ligase, EC 6.2.1.2, 6.2.1.3
   ATP + CoA + Myristic acid -> PPi + H+ + AMP + Myristoyl-CoA  (cytosol)
   Genes: BAABZL010000001_1_4392 or BAABZL010000001_1_556

47. (3R)-3-Hydroxybutanoyl-[acyl-carrier protein]:NADP+ oxidoreductase, EC 2.3.1.85, 2.3.1.86
   NADP + (R)-3-Hydroxybutanoyl-[acyl-carrier protein] <-> H+ + NADPH + Acetoacetyl-ACP  (cytosol)
   Genes: BAABZL010000001_1_3649 or BAABZL010000001_1_4392 or BAABZL010000001_1_556 or BAABZL010000001_1_84

48. 4-methyl-3-oxo-hexanoyl-ACP:NADP+ oxidoreductase, EC 1.1.1.100
   H+ + NADPH + 4-methyl-3-oxo-hexanoyl-ACP <-> NADP + 4-methyl-3-hydroxy-hexanoyl-ACP  (cytosol)
   Genes: BAABZL010000001_1_84

49. 6-methyl-3-oxo-octanoyl-ACP:NADP+ oxidoreductase, EC 1.1.1.100
   H+ + NADPH + 6-methyl-3-oxo-octanoyl-ACP <-> NADP + 6-methyl-3-hydroxy-octanoyl-ACP  (cytosol)
   Genes: BAABZL010000001_1_84

50. 8-methyl-3-oxo-decanoyl-ACP:NADP+ oxidoreductase, EC 1.1.1.100
   H+ + NADPH + 8-methyl-3-oxo-decanoyl-ACP <-> NADP + 8-methyl-3-hydroxy-decanoyl-ACP  (cytosol)
   Genes: BAABZL010000001_1_84

51. 10-methyl-3-oxo-dodecanoyl-ACP:NADP+ oxidoreductase, EC 1.1.1.100
   H+ + NADPH + 10-methyl-3-oxo-dodecanoyl-ACP <-> NADP + 10-methyl-3-hydroxy-dodecanoyl-ACP  (cytosol)
   Genes: BAABZL010000001_1_84

52. 12-methyl-3-oxo-tetra-decanoyl-ACP:NADP+ oxidoreductase, EC 1.1.1.100
   H+ + NADPH + 12-methyl-3-oxo-tetra-decanoyl-ACP <-> NADP + 12-methyl-3-hydroxy-tetra-decanoyl-ACP  (cytosol)
   Genes: BAABZL010000001_1_84

53. 14-methyl-3-oxo-hexa-decanoyl-ACP:NADP+ oxidoreductase, EC 1.1.1.100
   H+ + NADPH + 14-methyl-3-oxo-hexa-decanoyl-ACP <-> NADP + 14-methyl-3-hydroxy-hexa-decanoyl-ACP  (cytosol)
   Genes: BAABZL010000001_1_84

54. 5-methyl-3-oxo-hexanoyl-ACP:NADP+ oxidoreductase, EC 1.1.1.100
   H+ + NADPH + 5-methyl-3-oxo-hexanoyl-ACP <-> NADP + 5-methyl-3-hydroxy-hexanoyl-ACP  (cytosol)
   Genes: BAABZL010000001_1_84

55. 7-methyl-3-oxo-octanoyl-ACP:NADP+ oxidoreductase, EC 1.1.1.100
   H+ + NADPH + 7-methyl-3-oxo-octanoyl-ACP <-> NADP + 7-methyl-3-hydroxy-octanoyl-ACP  (cytosol)
   Genes: BAABZL010000001_1_84

56. 9-methyl-3-oxo-decanoyl-ACP:NADP+ oxidoreductase, EC 1.1.1.100
   H+ + NADPH + 9-methyl-3-oxo-decanoyl-ACP <-> NADP + 9-methyl-3-hydroxy-decanoyl-ACP  (cytosol)
   Genes: BAABZL010000001_1_84

57. 11-methyl-3-oxo-dodecanoyl-ACP:NADP+ oxidoreductase, EC 1.1.1.100
   H+ + NADPH + 11-methyl-3-oxo-dodecanoyl-ACP <-> NADP + 11-methyl-3-hydroxy-dodecanoyl-ACP  (cytosol)
   Genes: BAABZL010000001_1_84

58. 13-methyl-3-oxo-tetra-decanoyl-ACP:NADP+ oxidoreductase, EC 1.1.1.100
   H+ + NADPH + 13-methyl-3-oxo-tetra-decanoyl-ACP <-> NADP + 13-methyl-3-hydroxy-tetra-decanoyl-ACP  (cytosol)
   Genes: BAABZL010000001_1_84

59. 15-methyl-3-oxo-hexa-decanoyl-ACP:NADP+ oxidoreductase, EC 1.1.1.100
   H+ + NADPH + 15-methyl-3-oxo-hexa-decanoyl-ACP <-> NADP + 15-methyl-3-hydroxy-hexa-decanoyl-ACP  (cytosol)
   Genes: BAABZL010000001_1_84

60. 4-methyl-3-oxo-pentanoyl-ACP:NADP+ oxidoreductase, EC 1.1.1.100
   H+ + NADPH + 4-methyl-3-oxo-pentanoyl-ACP <-> NADP + 4-methyl-3-hydroxy-pentanoyl-ACP  (cytosol)
   Genes: BAABZL010000001_1_84

61. 6-methyl-3-oxo-heptanoyl-ACP:NADP+ oxidoreductase, EC 1.1.1.100
   H+ + NADPH + 6-methyl-3-oxo-heptanoyl-ACP <-> NADP + 6-methyl-3-hydroxy-heptanoyl-ACP  (cytosol)
   Genes: BAABZL010000001_1_84

62. 8-methyl-3-oxo-nonanoyl-ACP:NADP+ oxidoreductase, EC 1.1.1.100
   H+ + NADPH + 8-methyl-3-oxo-nonanoyl-ACP <-> NADP + 8-methyl-3-hydroxy-nonanoyl-ACP  (cytosol)
   Genes: BAABZL010000001_1_84

63. 10-methyl-3-oxo-undecanoyl-ACP:NADP+ oxidoreductase, EC 1.1.1.100
   H+ + NADPH + 10-methyl-3-oxo-undecanoyl-ACP <-> NADP + 10-methyl-3-hydroxy-undecanoyl-ACP  (cytosol)
   Genes: BAABZL010000001_1_84

64. 12-methyl-3-oxo-tridecanoyl-ACP:NADP+ oxidoreductase, EC 1.1.1.100
   H+ + NADPH + 12-methyl-3-oxo-tridecanoyl-ACP <-> NADP + 12-methyl-3-hydroxy-tridecanoyl-ACP  (cytosol)
   Genes: BAABZL010000001_1_84

65. 14-methyl-3-oxo-pentadecanoyl-ACP:NADP+ oxidoreductase, EC 1.1.1.100
   H+ + NADPH + 14-methyl-3-oxo-pentadecanoyl-ACP <-> NADP + 14-methyl-3-hydroxy-pentadecanoyl-ACP  (cytosol)
   Genes: BAABZL010000001_1_84

66. 3-Hydroxyoctodecanoyl-ACP:NADP+ oxidoreductase, EC 1.1.1.100
   H+ + NADPH + 3-Oxooctodecanoyl-ACP <-> NADP + 3-Hydroxyoctodecanoyl-ACP  (cytosol)
   Genes: BAABZL010000001_1_84

67. acyl-[acyl-carrier-protein]:NAD+ oxidoreductase, EC 1.3.1.9
   H+ + NADH + trans-2,3-Dehydroacyl-[acyl-carrier protein] -> NAD + Acyl-[acyl-carrier protein]  (cytosol)
   Genes: BAABZL010000001_1_82

68. (3R)-3-Hydroxypalmitoyl-[acyl-carrier protein] hydro-lyase, EC 4.2.1.59
   R-3-hydroxypalmitoyl-acyl-carrierprotein- <-> H2O + 2-Hexadecenoyl-[acyl-carrier protein]  (cytosol)
   Genes: BAABZL010000001_1_87

69. rxn07579, EC 1.3.1.9
   H+ + NADH + (2E)-Octadecenoyl-[acp] -> NAD + Stearoyl-[acyl-carrier protein]  (cytosol)
   Genes: BAABZL010000001_1_82

70. RXN-9548, EC 3.1.2.14
   H2O + Stearoyl-[acyl-carrier protein] -> H+ + ACP + ocdca  (cytosol)

71. acyl-coenzyme A ligase, EC 6.2.1.2, 6.2.1.3
   ATP + CoA + ocdca -> PPi + H+ + AMP + strcoa  (cytosol)
   Genes: BAABZL010000001_1_4392 or BAABZL010000001_1_556

72. 3-oxoacyl-[acyl-carrier-protein] synthase (n-C12:1), EC 2.3.1.179, 2.3.1.41
   H+ + Malonyl-acyl-carrierprotein- + cis-dec-3-enoyl-[acyl-carrier protein] -> CO2 + ACP + 3-oxo-cis-dodec-5-enoyl-[acyl-carrier protein]  (cytosol)
   Genes: BAABZL010000001_1_85

73. 3-oxoacyl-[acyl-carrier-protein] reductase (n-C12:1), EC 1.1.1.100
   H+ + NADPH + 3-oxo-cis-dodec-5-enoyl-[acyl-carrier protein] <-> NADP + (R)-3-hydroxy-cis-dodec-5-enoyl-[acyl-carrier protein]  (cytosol)
   Genes: BAABZL010000001_1_84

74. 3-hydroxyacyl-[acyl-carrier-protein] dehydratase (n-C12:1), EC 4.2.1.59
   (R)-3-hydroxy-cis-dodec-5-enoyl-[acyl-carrier protein] -> H2O + trans-3-cis-5-dodecenoyl-[acyl-carrier protein]  (cytosol)
   Genes: BAABZL010000001_1_87

75. enoyl-[acyl-carrier-protein] reductase (NADH) (n-C12:1), EC 1.3.1.9
   H+ + NADH + trans-3-cis-5-dodecenoyl-[acyl-carrier protein] <-> NAD + cis-dodec-5-enoyl-[acyl-carrier protein]  (cytosol)
   Genes: BAABZL010000001_1_82

76. 3-oxoacyl-[acyl-carrier-protein] synthase (n-C14:1), EC 2.3.1.179, 2.3.1.41
   H+ + Malonyl-acyl-carrierprotein- + cis-dodec-5-enoyl-[acyl-carrier protein] -> CO2 + ACP + 3-oxo-cis-myristol-7-eoyl-[acyl-carrier protein]  (cytosol)
   Genes: BAABZL010000001_1_85

77. 3-oxoacyl-[acyl-carrier-protein] reductase (n-C14:1), EC 1.1.1.100
   H+ + NADPH + 3-oxo-cis-myristol-7-eoyl-[acyl-carrier protein] <-> NADP + (R)-3-hydroxy-cis-myristol-7-eoyl-[acyl-carrier protein]  (cytosol)
   Genes: BAABZL010000001_1_84

78. 3-hydroxyacyl-[acyl-carrier-protein] dehydratase (n-C14:1), EC 4.2.1.59
   (R)-3-hydroxy-cis-myristol-7-eoyl-[acyl-carrier protein] -> H2O + trans-3-cis-7-myristoleoyl-[acyl-carrier protein]  (cytosol)
   Genes: BAABZL010000001_1_87

79. enoyl-[acyl-carrier-protein] reductase (NADH) (n-C14:1), EC 1.3.1.9
   H+ + NADH + trans-3-cis-7-myristoleoyl-[acyl-carrier protein] <-> NAD + Tetradecenoyl-ACP  (cytosol)
   Genes: BAABZL010000001_1_82

80. 3-oxoacyl-[acyl-carrier-protein] synthase (n-C16:1), EC 2.3.1.179, 2.3.1.41
   H+ + Malonyl-acyl-carrierprotein- + Tetradecenoyl-ACP -> CO2 + ACP + 3-oxo-cis-palm-9-eoyl-[acyl-carrier protein]  (cytosol)
   Genes: BAABZL010000001_1_85

81. 3-oxoacyl-[acyl-carrier-protein] reductase (n-C16:1), EC 1.1.1.100
   H+ + NADPH + 3-oxo-cis-palm-9-eoyl-[acyl-carrier protein] <-> NADP + (R)-3-hydroxy-cis-palm-9-eoyl-[acyl-carrier protein]  (cytosol)
   Genes: BAABZL010000001_1_84

82. 3-hydroxyacyl-[acyl-carrier-protein] dehydratase (n-C16:1), EC 4.2.1.59
   (R)-3-hydroxy-cis-palm-9-eoyl-[acyl-carrier protein] -> H2O + trans-3-cis-9-palmitoleoyl-[acyl-carrier protein]  (cytosol)
   Genes: BAABZL010000001_1_87

83. enoyl-[acyl-carrier-protein] reductase (NADH) (n-C16:1), EC 1.3.1.9
   H+ + NADH + trans-3-cis-9-palmitoleoyl-[acyl-carrier protein] <-> NAD + Hexadecenoyl-ACP  (cytosol)
   Genes: BAABZL010000001_1_82

84. 3-oxoacyl-[acyl-carrier-protein] synthase (n-C18:1), EC 2.3.1.179, 2.3.1.41
   H+ + Malonyl-acyl-carrierprotein- + Hexadecenoyl-ACP -> CO2 + ACP + 3-oxo-cis-vacc-11-enoyl-[acyl-carrier protein]  (cytosol)
   Genes: BAABZL010000001_1_85

85. 3-oxoacyl-[acyl-carrier-protein] reductase (n-C18:1), EC 1.1.1.100
   H+ + NADPH + 3-oxo-cis-vacc-11-enoyl-[acyl-carrier protein] <-> NADP + (R)-3-hydroxy-cis-vacc-11-enoyl-[acyl-carrier protein]  (cytosol)
   Genes: BAABZL010000001_1_84

86. 3-hydroxyacyl-[acyl-carrier-protein] dehydratase (n-C18:1), EC 4.2.1.59
   (R)-3-hydroxy-cis-vacc-11-enoyl-[acyl-carrier protein] -> H2O + trans-3-cis-11-vacceoyl-[acyl-carrier protein]  (cytosol)
   Genes: BAABZL010000001_1_87

87. enoyl-[acyl-carrier-protein] reductase (NADH) (n-C18:1), EC 1.3.1.9
   H+ + NADH + trans-3-cis-11-vacceoyl-[acyl-carrier protein] <-> NAD + Octadecenoyl-ACP  (cytosol)
   Genes: BAABZL010000001_1_82

88. fatty-acid-CoA ligase (decanoate transport via vectoral Co-A coupling), EC 6.2.1.2, 6.2.1.3
   ATP [cytosol] + CoA [cytosol] + H+ [extracellular space] + Decanoate [extracellular space] -> PPi [cytosol] + 2 H+ [cytosol] + AMP [cytosol] + Decanoyl-CoA [cytosol]
   Genes: BAABZL010000001_1_4392 or BAABZL010000001_1_556

89. fatty-acid-CoA ligase (dodecanoate transport via vectoral Co-A coupling), EC 6.2.1.2, 6.2.1.3
   ATP [cytosol] + CoA [cytosol] + H+ [extracellular space] + ddca [extracellular space] -> PPi [cytosol] + 2 H+ [cytosol] + AMP [cytosol] + Lauroyl-CoA [cytosol]
   Genes: BAABZL010000001_1_4392 or BAABZL010000001_1_556

90. fatty-acid-CoA ligase (tetradecanoate transport via vectoral Co-A coupling), EC 6.2.1.2, 6.2.1.3
   ATP [cytosol] + CoA [cytosol] + H+ [extracellular space] + Myristic acid [extracellular space] -> PPi [cytosol] + 2 H+ [cytosol] + AMP [cytosol] + Myristoyl-CoA [cytosol]
   Genes: BAABZL010000001_1_4392 or BAABZL010000001_1_556

91. fatty-acid-CoA ligase (tetradecenoate transport via vectoral Co-A coupling), EC 6.2.1.2, 6.2.1.3
   ATP [cytosol] + CoA [cytosol] + H+ [extracellular space] + tetradecenoate [extracellular space] -> PPi [cytosol] + H+ [cytosol] + AMP [cytosol] + Tetradecenoyl-CoA [cytosol]
   Genes: BAABZL010000001_1_4392 or BAABZL010000001_1_556

92. fatty-acid-CoA ligase (hexadecanoate transport via vectoral Co-A coupling), EC 6.2.1.2, 6.2.1.3
   ATP [cytosol] + CoA [cytosol] + H+ [extracellular space] + Palmitate [extracellular space] -> PPi [cytosol] + 2 H+ [cytosol] + AMP [cytosol] + Palmitoyl-CoA [cytosol]
   Genes: BAABZL010000001_1_4392 or BAABZL010000001_1_556

93. fatty-acid-CoA ligase (hexadecenoate transport via vectoral Co-A coupling), EC 6.2.1.2, 6.2.1.3
   ATP [cytosol] + CoA [cytosol] + H+ [extracellular space] + hexadecenoate [extracellular space] -> PPi [cytosol] + H+ [cytosol] + AMP [cytosol] + Hexadecenoyl-CoA [cytosol]
   Genes: BAABZL010000001_1_4392 or BAABZL010000001_1_556

94. fatty-acid-CoA ligase (octadecanoate transport via vectoral Co-A coupling), EC 6.2.1.2, 6.2.1.3
   ATP [cytosol] + CoA [cytosol] + H+ [extracellular space] + ocdca [extracellular space] -> PPi [cytosol] + 2 H+ [cytosol] + AMP [cytosol] + strcoa [cytosol]
   Genes: BAABZL010000001_1_4392 or BAABZL010000001_1_556

95. fatty-acid-CoA ligase (octadecenoate transport via vectoral Co-A coupling), EC 6.2.1.2, 6.2.1.3
   ATP [cytosol] + CoA [cytosol] + H+ [extracellular space] + octadecenoate [extracellular space] -> PPi [cytosol] + H+ [cytosol] + AMP [cytosol] + Octadecenoyl-CoA [cytosol]
   Genes: BAABZL010000001_1_4392 or BAABZL010000001_1_556

96. fatty-acid-CoA ligase (hexanoate transport via vectoral Co-A coupling), EC 6.2.1.2, 6.2.1.3
   ATP [cytosol] + CoA [cytosol] + H+ [extracellular space] + Hexanoate [extracellular space] -> PPi [cytosol] + 2 H+ [cytosol] + AMP [cytosol] + Hexanoyl-CoA [cytosol]
   Genes: BAABZL010000001_1_4392 or BAABZL010000001_1_556

97. fatty-acid-CoA ligase (octanoate transport via vectoral Co-A coupling), EC 6.2.1.2, 6.2.1.3
   ATP [cytosol] + CoA [cytosol] + H+ [extracellular space] + octanoate [extracellular space] -> PPi [cytosol] + 2 H+ [cytosol] + AMP [cytosol] + Octanoyl-CoA [cytosol]
   Genes: BAABZL010000001_1_4392 or BAABZL010000001_1_556

98. fatty-acid--CoA ligase (octadecynoate), EC 6.2.1.2, 6.2.1.3
   ATP + CoA + octadecynoate -> PPi + AMP + Octadecynoyl-CoA  (cytosol)
   Genes: BAABZL010000001_1_4392 or BAABZL010000001_1_556

99. fatty-acyl-ACP hydrolase, EC 3.1.2.14
   H2O + Octadecanoyl-ACP -> H+ + ACP + ocdca  (cytosol)

100. fatty-acid--CoA ligase (Iso-C16:1), EC 6.2.1.2, 6.2.1.3
   ATP + CoA + Fatty acid (Iso-C16:1) <-> PPi + H+ + AMP + Iso-C16:1 CoA  (cytosol)
   Genes: BAABZL010000001_1_4392 or BAABZL010000001_1_556

101. fatty-acid--CoA ligase (anteiso-C17:1), EC 6.2.1.2, 6.2.1.3
   ATP + CoA + Fatty acid (Anteiso-C17:1) <-> PPi + H+ + AMP + Anteiso-C17:1 CoA  (cytosol)
   Genes: BAABZL010000001_1_4392 or BAABZL010000001_1_556

102. fatty-acid--CoA ligase (Iso-C17:1), EC 6.2.1.2, 6.2.1.3
   ATP + CoA + Fatty acid (Iso-C17:1) <-> PPi + H+ + AMP + Iso-C17:1 CoA  (cytosol)
   Genes: BAABZL010000001_1_4392 or BAABZL010000001_1_556

103. fatty-acid--CoA ligase (Iso-C14:0), EC 6.2.1.2, 6.2.1.3
   ATP + CoA + fa1 -> PPi + AMP + Iso-C14:0 CoA  (cytosol)
   Genes: BAABZL010000001_1_4392 or BAABZL010000001_1_556

104. fatty-acid--CoA ligase (anteiso-C15:0), EC 6.2.1.2, 6.2.1.3
   ATP + CoA + fa4 -> PPi + AMP + Anteiso-C15:0 CoA  (cytosol)
   Genes: BAABZL010000001_1_4392 or BAABZL010000001_1_556

105. fatty-acid--CoA ligase (Iso-C15:0), EC 6.2.1.2, 6.2.1.3
   ATP + CoA + fa3 -> PPi + AMP + Iso-C15:0 CoA  (cytosol)
   Genes: BAABZL010000001_1_4392 or BAABZL010000001_1_556

106. fatty-acid--CoA ligase (Iso-C16:0), EC 6.2.1.2, 6.2.1.3
   ATP + CoA + fa6 -> PPi + AMP + Iso-C16:0 CoA  (cytosol)
   Genes: BAABZL010000001_1_4392 or BAABZL010000001_1_556

107. fatty-acid--CoA ligase (Iso-C17:0), EC 6.2.1.2, 6.2.1.3
   ATP + CoA + fa11 -> PPi + AMP + Iso-C17:0 CoA  (cytosol)
   Genes: BAABZL010000001_1_4392 or BAABZL010000001_1_556

108. acyl coa transferase (c18:1(c9)), EC 6.2.1.2, 6.2.1.3
   ATP + CoA + Oleate -> PPi + H+ + AMP + cis-octadec-9-enoyl-coa  (cytosol)
   Genes: BAABZL010000001_1_4392 or BAABZL010000001_1_556

109. b-ketoacyl synthetase (Iso-C14:0), EC 2.3.1.179, 2.3.1.41
   12 H+ + 8 NADPH + 4 Malonyl-acyl-carrierprotein- + Iso-C6:0 ACP -> 4 H2O + 4 CO2 + 8 NADP + 4 ACP + Iso-C14:0 ACP  (cytosol)
   Genes: BAABZL010000001_1_85

110. b-ketoacyl synthetase (Iso-C15:0), EC 2.3.1.179, 2.3.1.41
   12 H+ + 8 NADPH + 4 Malonyl-acyl-carrierprotein- + Iso-C7:0 ACP -> 4 H2O + 4 CO2 + 8 NADP + 4 ACP + iso-C15:0 ACP  (cytosol)
   Genes: BAABZL010000001_1_85

111. b-ketoacyl synthetase (C15:0), EC 2.3.1.179, 2.3.1.41
   15 H+ + 10 NADPH + 5 Malonyl-acyl-carrierprotein- + Fatty Acid (n-C5:0 ACP) -> 5 H2O + 5 CO2 + 10 NADP + 5 ACP + pentadecanoyl-ACP (n-C15:0ACP)  (cytosol)
   Genes: BAABZL010000001_1_85

112. b-ketoacyl synthetase (Iso-C16:0), EC 2.3.1.179, 2.3.1.41
   15 H+ + 10 NADPH + 5 Malonyl-acyl-carrierprotein- + Iso-C6:0 ACP -> 5 H2O + 5 CO2 + 10 NADP + 5 ACP + Iso-C16:0 ACP  (cytosol)
   Genes: BAABZL010000001_1_85

113. b-ketoacyl synthetase (C17:0), EC 2.3.1.179, 2.3.1.41
   18 H+ + 12 NADPH + 6 Malonyl-acyl-carrierprotein- + Fatty Acid (n-C5:0 ACP) -> 6 H2O + 6 CO2 + 12 NADP + 6 ACP + heptadecanoyl-ACP (n-C17:0ACP)  (cytosol)
   Genes: BAABZL010000001_1_85

114. MALONYL-ACPDECARBOX-RXN, EC 2.3.1.179, 2.3.1.41
   H+ + Malonyl-acyl-carrierprotein- -> CO2 + Acetyl-ACP  (cytosol)
   Genes: BAABZL010000001_1_85

115. Acyl-[acyl-carrier-protein]:malonyl-[acyl-carrier-protein] C-acyltransferase (decarboxylating), EC 2.3.1.179, 2.3.1.41
   H+ + Malonyl-acyl-carrierprotein- + Acetyl-ACP -> CO2 + Acetoacetyl-ACP + ACP  (cytosol)
   Genes: BAABZL010000001_1_3649 or BAABZL010000001_1_4392 or BAABZL010000001_1_556 or BAABZL010000001_1_80 or BAABZL010000001_1_84 or BAABZL010000001_1_85

Genes: BAABZL010000001_1_4392, BAABZL010000001_1_556, BAABZL010000001_1_3649, BAABZL010000001_1_82, BAABZL010000001_1_87, BAABZL010000001_1_84, BAABZL010000001_1_80, BAABZL010000001_1_85, BAABZL010000001_1_2815, BAABZL010000001_1_5420